One subsystem of Andres (Talon-Jost/SynCom), a genome-scale metabolic model of an organism or community that the file does not name: 3 reactions and 8 genes.

1. 4-Hydroxy-L-glutamate:2-oxoglutarate aminotransferase, EC 2.6.1.23
   2-Oxoglutarate + 4-Hydroxy-L-glutamate ⇌ L-Glutamate + 4-Hydroxy-2-oxoglutarate  (cytosol)
   Genes: gnl_DSMZ_unitig_0_quiver_consensus_3934321_3935082 or gnl_DSMZ_unitig_0_quiver_consensus_5348134_5348883

2. L-erythro-4-Hydroxyglutamate:2-oxoglutarate aminotransferase, EC 2.6.1.23
   2-Oxoglutarate + (2S,4R)-2-amino-4-hydroxypentanedioate ⇌ L-Glutamate + (2R)-2-hydroxy-4-oxopentanedioate  (cytosol)
   Genes: gnl_DSMZ_unitig_0_quiver_consensus_1770582_1769404 or gnl_DSMZ_unitig_0_quiver_consensus_2192522_2191335 or gnl_DSMZ_unitig_0_quiver_consensus_2870166_2871335 or gnl_DSMZ_unitig_0_quiver_consensus_3934321_3935082 or gnl_DSMZ_unitig_0_quiver_consensus_5348134_5348883 or gnl_DSMZ_unitig_0_quiver_consensus_5785634_5786785

3. D-4-Hydroxy-2-oxoglutarate glyoxylate-lyase, EC 4.1.1.112, 4.1.1.3, 7.2.4.2
   (2R)-2-hydroxy-4-oxopentanedioate ⇌ Pyruvate + Glyoxalate  (cytosol)
   Genes: gnl_DSMZ_unitig_0_quiver_consensus_6969781_6967994 or gnl_DSMZ_unitig_0_quiver_consensus_5267955_5267329

Genes: gnl_DSMZ_unitig_0_quiver_consensus_3934321_3935082, gnl_DSMZ_unitig_0_quiver_consensus_5348134_5348883, gnl_DSMZ_unitig_0_quiver_consensus_6969781_6967994, gnl_DSMZ_unitig_0_quiver_consensus_5267955_5267329, gnl_DSMZ_unitig_0_quiver_consensus_1770582_1769404, gnl_DSMZ_unitig_0_quiver_consensus_2192522_2191335, gnl_DSMZ_unitig_0_quiver_consensus_2870166_2871335, gnl_DSMZ_unitig_0_quiver_consensus_5785634_5786785

Subsystem: trans-4-hydroxy-L-proline degradation I